isoleucine biosynthesis I (from threonine) in an organism or community that the file does not name
Subsystem of PlantCoreMetabolism v1.3.0 (ljs1002/Cannell-et-al-Marchantia-carbon-conversion-efficiency), a genome-scale metabolic model of an organism or community that the file does not name. It holds 6 reactions.

- L-Threonine => NH3 + 2-OXOBUTANOATE in the plastid. THREDEHYD-RXN:Threonine dehydratase (EC 4.3.1.19), no gene assigned.
- 2-OXOBUTANOATE + H+ + Pyruvate => 2-ACETO-2-HYDROXY-BUTYRATE + CARBON-DIOXIDE in the plastid. ACETOOHBUTSYN-RXN:Acetolactate synthase (EC 2.2.1.6), no gene assigned.
- H+ + 2-ACETO-2-HYDROXY-BUTYRATE + NADPH => 1-KETO-2-METHYLVALERATE + NADP in the plastid. ACETOOHBUTREDUCTOISOM-RXN:Ketol-acid reductoisomerase (EC 1.1.1.86), no gene assigned.
- 1-KETO-2-METHYLVALERATE => H2O + 2-KETO-3-METHYL-VALERATE in the plastid. DIHYDROXYMETVALDEHYDRAT-RXN:Dihydroxy-acid dehydratase (EC 4.2.1.9), no gene assigned.
- L-Isoleucine + 2-KETOGLUTARATE <=> L-Glutamate + 2-KETO-3-METHYL-VALERATE in the plastid. BRANCHED-CHAINAMINOTRANSFERILEU-RXN:Branched-chain amino acid aminotransferase (EC 2.6.1.42), no gene assigned.
- 2-KETOGLUTARATE + L-Isoleucine <=> L-Glutamate + 2-KETO-3-METHYL-VALERATE in the mitochondrion. BRANCHED-CHAINAMINOTRANSFERILEU-RXN:Branched-chain amino acid aminotransferase (EC 2.6.1.42), no gene assigned.